Pathway: 2-Oxocarboxylic acid metabolism - Rhodocyclaceae bacterium Thauera-like
KEGG pathway rbh01210
Organism: Rhodocyclaceae bacterium Thauera-like (Prokaryotes > Bacteria > Betaproteobacteria > unclassified Rhodocyclaceae)
Derived from the reference map by orthology, which does not show that the pathway is active here.
Class: Pathway map

2-Oxocarboxylic acids, also called 2-oxo acids and alpha-keto acids, are the most elementary set of metabolites that includes pyruvate (2-oxopropanoate), 2-oxobutanoate, oxaloacetate (2-oxosuccinate) and 2-oxoglutarate. This diagram illustrates the architecture of chain extension and modification reaction modules for 2-oxocarboxylic acids. The chain extension module RM001 is a tricarboxylic pathway where acetyl-CoA derived carbon is used to extend the chain length by one. The chain modification modules RM002 (including RM032) and RM033, together with a reductive amination step (RC00006 or RC00036), generate basic and branched-chain amino acids, respectively. The modification module RM030 is used in the biosynthesis of glucosinolates, a class of plant secondary metabolites, for conversion to oxime followed by addition of thio-glucose moiety. Furthermore, the chain extension from 2-oxoadipate to 2-oxosuberate is followed by coenzyme B biosynthesis in methonogenic archaea.

## Valine/isoleucine biosynthesis, pyruvate => valine / 2-oxobutanoate => isoleucine (module M00019, complete in this genome)
Step 1: Pyruvate => (S)-2-Acetolactate. (S)-2-Acetolactate + CO2 <=> 2 Pyruvate (R00226, EC 2.2.1.6). Catalysed by acetolactate synthase I/II/III large subunit: B4966_04270, B4966_06100; acetolactate synthase I/III small subunit: B4966_04275, B4966_06095.
Step 2: (S)-2-Acetolactate <=> 3-Hydroxy-3-methyl-2-oxobutanoic acid (R05071, EC 1.1.1.86). Catalysed by ketol-acid reductoisomerase: B4966_06090.
Step 3: 3-Hydroxy-3-methyl-2-oxobutanoic acid => (R)-2,3-Dihydroxy-3-methylbutanoate. (R)-2,3-Dihydroxy-3-methylbutanoate + NADP+ <=> 3-Hydroxy-3-methyl-2-oxobutanoic acid + NADPH + H+ (R04440, EC 1.1.1.86). Catalysed by ketol-acid reductoisomerase: B4966_06090.
Alternative to steps 2-3: (S)-2-Acetolactate => (R)-2,3-Dihydroxy-3-methylbutanoate. (R)-2,3-Dihydroxy-3-methylbutanoate + NADP+ <=> (S)-2-Acetolactate + NADPH + H+ (R04439, EC 1.1.1.86). Catalysed by ketol-acid reductoisomerase: B4966_06090.
Step 4: (R)-2,3-Dihydroxy-3-methylbutanoate => 3-Methyl-2-oxobutanoic acid. (R)-2,3-Dihydroxy-3-methylbutanoate <=> 3-Methyl-2-oxobutanoic acid + H2O (R04441, EC 4.2.1.9). Catalysed by dihydroxy-acid dehydratase: B4966_00895.
Step 5: 3-Methyl-2-oxobutanoic acid <=> L-Valine. L-Valine + 2-Oxoglutarate <=> 3-Methyl-2-oxobutanoic acid + L-Glutamate (R01214, EC 2.6.1.42). Catalysed by branched-chain amino acid aminotransferase: B4966_03440.
Step 6: New starting compound: 2-Oxobutanoate => (S)-2-Aceto-2-hydroxybutanoate. Pyruvate + 2-Oxobutanoate <=> (S)-2-Aceto-2-hydroxybutanoate + CO2 (R08648, EC 2.2.1.6). Catalysed by acetolactate synthase I/II/III large subunit: B4966_04270, B4966_06100; acetolactate synthase I/III small subunit: B4966_04275, B4966_06095.
Step 7: (S)-2-Aceto-2-hydroxybutanoate <=> (R)-3-Hydroxy-3-methyl-2-oxopentanoate (R05069, EC 1.1.1.86). Catalysed by ketol-acid reductoisomerase: B4966_06090.
Step 8: (R)-3-Hydroxy-3-methyl-2-oxopentanoate => (R)-2,3-Dihydroxy-3-methylpentanoate. (R)-2,3-Dihydroxy-3-methylpentanoate + NADP+ <=> (R)-3-Hydroxy-3-methyl-2-oxopentanoate + NADPH + H+ (R05068, EC 1.1.1.86). Catalysed by ketol-acid reductoisomerase: B4966_06090.
Step 9: (R)-2,3-Dihydroxy-3-methylpentanoate => (S)-3-Methyl-2-oxopentanoic acid. (R)-2,3-Dihydroxy-3-methylpentanoate <=> (S)-3-Methyl-2-oxopentanoic acid + H2O (R05070, EC 4.2.1.9). Catalysed by dihydroxy-acid dehydratase: B4966_00895.
Step 10: (S)-3-Methyl-2-oxopentanoic acid <=> L-Isoleucine. L-Isoleucine + 2-Oxoglutarate <=> (S)-3-Methyl-2-oxopentanoic acid + L-Glutamate (R02199, EC 2.6.1.42). Catalysed by branched-chain amino acid aminotransferase: B4966_03440.

## Citrate cycle, first carbon oxidation, oxaloacetate => 2-oxoglutarate (module M00010, complete in this genome)
Step 1: Oxaloacetate + Acetyl-CoA => Citrate. Citrate + CoA <=> Acetyl-CoA + H2O + Oxaloacetate (R00351, EC 2.3.3.1). Catalysed by citrate synthase: B4966_07225.
Step 2: Citrate => Isocitrate. Citrate <=> cis-Aconitate + H2O (R01325, EC 4.2.1.3). Catalysed by aconitate hydratase: B4966_07380; aconitate hydratase 2 / 2-methylisocitrate dehydratase: B4966_07385. Then: Isocitrate <=> cis-Aconitate + H2O (R01900, EC 4.2.1.3). Catalysed by aconitate hydratase: B4966_07380; aconitate hydratase 2 / 2-methylisocitrate dehydratase: B4966_07385. Alternatively: Citrate <=> Isocitrate (R01324, EC 4.2.1.3). Catalysed by aconitate hydratase: B4966_07380; aconitate hydratase 2 / 2-methylisocitrate dehydratase: B4966_07385.
Step 3: Isocitrate => 2-Oxoglutarate. Isocitrate + NADP+ <=> Oxalosuccinate + NADPH + H+ (R01899, EC 1.1.1.42). Catalysed by isocitrate dehydrogenase: B4966_03615. Then: Oxalosuccinate <=> 2-Oxoglutarate + CO2 (R00268, EC 1.1.1.42). Catalysed by isocitrate dehydrogenase: B4966_03615. Alternatively: Isocitrate + NADP+ <=> 2-Oxoglutarate + CO2 + NADPH + H+ (R00267, EC 1.1.1.42). Catalysed by isocitrate dehydrogenase: B4966_03615.

## Ornithine biosynthesis, glutamate => ornithine (module M00028, complete in this genome)
Step 1: L-Glutamate => N-Acetyl-L-glutamate. Acetyl-CoA + L-Glutamate <=> CoA + N-Acetyl-L-glutamate (R00259, EC 2.3.1.1). Catalysed by glutamate N-acetyltransferase / amino-acid N-acetyltransferase: B4966_12565; amino-acid N-acetyltransferase: B4966_03745.
Step 2: N-Acetyl-L-glutamate => N-Acetyl-L-glutamate 5-phosphate. ATP + N-Acetyl-L-glutamate <=> ADP + N-Acetyl-L-glutamate 5-phosphate (R02649, EC 2.7.2.8). Catalysed by acetylglutamate kinase: B4966_11240.
Step 3: N-Acetyl-L-glutamate 5-phosphate => N-Acetyl-L-glutamate 5-semialdehyde. N-Acetyl-L-glutamate 5-semialdehyde + Orthophosphate + NADP+ <=> N-Acetyl-L-glutamate 5-phosphate + NADPH + H+ (R03443, EC 1.2.1.38). Catalysed by N-acetyl-gamma-glutamyl-phosphate reductase: B4966_04025.
Step 4: N-Acetyl-L-glutamate 5-semialdehyde => N-Acetylornithine. N-Acetylornithine + 2-Oxoglutarate <=> N-Acetyl-L-glutamate 5-semialdehyde + L-Glutamate (R02283, EC 2.6.1.11). Catalysed by acetylornithine/N-succinyldiaminopimelate aminotransferase: B4966_06420.
Step 5: N-Acetylornithine => L-Ornithine. N-Acetylornithine + L-Glutamate <=> L-Ornithine + N-Acetyl-L-glutamate (R02282, EC 2.3.1.35). Catalysed by glutamate N-acetyltransferase / amino-acid N-acetyltransferase: B4966_12565.

## Leucine biosynthesis, 2-oxoisovalerate => 2-oxoisocaproate (module M00432, complete in this genome)
Step 1: 3-Methyl-2-oxobutanoic acid + Acetyl-CoA => alpha-Isopropylmalate. alpha-Isopropylmalate + CoA <=> Acetyl-CoA + 3-Methyl-2-oxobutanoic acid + H2O (R01213, EC 2.3.3.13). Catalysed by 2-isopropylmalate synthase: B4966_06080, B4966_13940.
Step 2: alpha-Isopropylmalate => (2R,3S)-3-Isopropylmalate. alpha-Isopropylmalate <=> 2-Isopropylmaleate + H2O (R03968, EC 4.2.1.33). Catalysed by 3-isopropylmalate/(R)-2-methylmalate dehydratase large subunit: B4966_04295; 3-isopropylmalate/(R)-2-methylmalate dehydratase small subunit: B4966_04300. Then: (2R,3S)-3-Isopropylmalate <=> 2-Isopropylmaleate + H2O (R04001, EC 4.2.1.33). Catalysed by 3-isopropylmalate/(R)-2-methylmalate dehydratase large subunit: B4966_04295; 3-isopropylmalate/(R)-2-methylmalate dehydratase small subunit: B4966_04300.
Step 3: (2R,3S)-3-Isopropylmalate => 4-Methyl-2-oxopentanoate. (2R,3S)-3-Isopropylmalate + NAD+ <=> (2S)-2-Isopropyl-3-oxosuccinate + NADH + H+ (R04426, EC 1.1.1.85). Catalysed by 3-isopropylmalate dehydrogenase: B4966_04305. Then: 4-Methyl-2-oxopentanoate + CO2 <=> (2S)-2-Isopropyl-3-oxosuccinate (R01652). Non-enzymatic.

## Isoleucine biosynthesis, pyruvate => 2-oxobutanoate (module M00535, partly present)
Step 1: Pyruvate => (R)-2-Methylmalate. Reaction R07399. No gene is listed for this step.
Step 2: (R)-2-Methylmalate => 2-Methylmaleate. (R)-2-Methylmalate <=> 2-Methylmaleate + H2O (R03896, EC 4.2.1.35). Catalysed by 3-isopropylmalate/(R)-2-methylmalate dehydratase large subunit: B4966_04295; 3-isopropylmalate/(R)-2-methylmalate dehydratase small subunit: B4966_04300.
Step 3: 2-Methylmaleate => D-erythro-3-Methylmalate. 2-Methylmaleate + H2O <=> D-erythro-3-Methylmalate (R03898, EC 4.2.1.35). Catalysed by 3-isopropylmalate/(R)-2-methylmalate dehydratase large subunit: B4966_04295; 3-isopropylmalate/(R)-2-methylmalate dehydratase small subunit: B4966_04300.
Step 4: D-erythro-3-Methylmalate => 2-Oxobutanoate. 2-Oxobutanoate + CO2 + NADH + H+ <=> D-erythro-3-Methylmalate + NAD+ (R00994, EC 1.1.1.85). Catalysed by 3-isopropylmalate dehydrogenase: B4966_04305.

## Further reactions
L-Aspartate => 4-Phospho-L-aspartate. ATP + L-Aspartate <=> ADP + 4-Phospho-L-aspartate (R00480, EC 2.7.2.4). Catalysed by aspartate kinase: B4966_09085.
4-Phospho-L-aspartate => L-Aspartate 4-semialdehyde. L-Aspartate 4-semialdehyde + Orthophosphate + NADP+ <=> 4-Phospho-L-aspartate + NADPH + H+ (R02291, EC 1.2.1.11). Catalysed by aspartate-semialdehyde dehydrogenase: B4966_04310.
2-Oxoglutarate <=> L-Glutamate. L-Alanine + 2-Oxoglutarate <=> Pyruvate + L-Glutamate (R00258, EC 2.6.1.2). Catalysed by alanine-synthesizing transaminase: B4966_05335.
2-Oxoglutarate => Succinyl-CoA. 2-Oxoglutarate + CoA + NAD+ <=> Succinyl-CoA + CO2 + NADH + H+ (R08549, EC 1.2.1.105). Catalysed by 2-oxoglutarate dehydrogenase E1 component: B4966_07230; dihydrolipoyl dehydrogenase: B4966_07240, B4966_12170; 2-oxoglutarate dehydrogenase E2 component (dihydrolipoamide succinyltransferase): B4966_07235.
2-Oxoadipate => Glutaryl-CoA. 2-Oxoadipate + CoA + NAD+ <=> Glutaryl-CoA + CO2 + NADH + H+ (R01933, EC 1.2.1.-). Catalysed by dihydrolipoyl dehydrogenase: B4966_07240, B4966_12170; 2-oxoglutarate dehydrogenase E2 component (dihydrolipoamide succinyltransferase): B4966_07235.
2-Oxoadipate <=> L-2-Aminoadipate. L-2-Aminoadipate + 2-Oxoglutarate <=> 2-Oxoadipate + L-Glutamate (R01939, EC 2.6.1.39). Catalysed by 2-aminoadipate transaminase: B4966_00130.
Pyruvate => Acetyl-CoA. Pyruvate + CoA + NAD+ <=> Acetyl-CoA + CO2 + NADH + H+ (R00209, EC 1.2.1.104). Catalysed by pyruvate dehydrogenase E1 component: B4966_12160; dihydrolipoyl dehydrogenase: B4966_07240, B4966_12170; pyruvate dehydrogenase E2 component (dihydrolipoyllysine-residue acetyltransferase): B4966_12165.
3-Methyl-2-oxobutanoic acid => 2-Methylpropanoyl-CoA. 3-Methyl-2-oxobutanoic acid + CoA + NAD+ <=> 2-Methylpropanoyl-CoA + CO2 + NADH + H+ (R01210, EC 1.2.1.25). Catalysed by dihydrolipoyl dehydrogenase: B4966_07240, B4966_12170.
2-Oxobutanoate <=> (S)-2-Aminobutanoate. (S)-2-Aminobutanoate + 2-Oxoglutarate <=> 2-Oxobutanoate + L-Glutamate (R10991, EC 2.6.1.42). Catalysed by branched-chain amino acid aminotransferase: B4966_03440.
(S)-3-Methyl-2-oxopentanoic acid => (S)-2-Methylbutanoyl-CoA. (S)-3-Methyl-2-oxopentanoic acid + CoA + NAD+ <=> (S)-2-Methylbutanoyl-CoA + CO2 + NADH + H+ (R03171, EC 1.2.1.25). Catalysed by dihydrolipoyl dehydrogenase: B4966_07240, B4966_12170.
alpha-Isopropylmalate => (2R,3S)-3-Isopropylmalate. (2R,3S)-3-Isopropylmalate <=> alpha-Isopropylmalate (R10170, EC 4.2.1.33). Catalysed by 3-isopropylmalate/(R)-2-methylmalate dehydratase large subunit: B4966_04295; 3-isopropylmalate/(R)-2-methylmalate dehydratase small subunit: B4966_04300.
(2R,3S)-3-Isopropylmalate => 4-Methyl-2-oxopentanoate. (2R,3S)-3-Isopropylmalate + NAD+ <=> 4-Methyl-2-oxopentanoate + CO2 + NADH + H+ (R10052, EC 1.1.1.85). Catalysed by 3-isopropylmalate dehydrogenase: B4966_04305.
4-Methyl-2-oxopentanoate <=> L-Leucine. L-Leucine + 2-Oxoglutarate <=> 4-Methyl-2-oxopentanoate + L-Glutamate (R01090, EC 2.6.1.42). Catalysed by branched-chain amino acid aminotransferase: B4966_03440.
4-Methyl-2-oxopentanoate => 3-Methylbutanoyl-CoA. 4-Methyl-2-oxopentanoate + CoA + NAD+ <=> 3-Methylbutanoyl-CoA + CO2 + NADH + H+ (R01651, EC 1.2.1.25). Catalysed by dihydrolipoyl dehydrogenase: B4966_07240, B4966_12170.
L-Alanine <=> Pyruvate. L-Alanine + Glyoxylate <=> Pyruvate + Glycine (R00369, EC 2.6.1.-). Catalysed by 2-aminoadipate transaminase: B4966_00130.
2-(2'-Methylthio)ethylmalic acid <=> 3-(2'-Methylthio)ethylmalic acid (R08620, EC 4.2.1.170). Catalysed by 3-isopropylmalate/(R)-2-methylmalate dehydratase large subunit: B4966_04295.
Links 2-Oxo-5-methylthiopentanoic acid and Homomethionine. 2-Oxo-5-methylthiopentanoic acid + L-Amino acid <=> Homomethionine + 2-Oxo acid (R08622, EC 2.6.1.-). Catalysed by branched-chain amino acid aminotransferase: B4966_03440.
2-(3'-Methylthio)propylmalic acid <=> 3-(3'-Methylthio)propylmalic acid (R08624, EC 4.2.1.170). Catalysed by 3-isopropylmalate/(R)-2-methylmalate dehydratase large subunit: B4966_04295.
Links 2-Oxo-6-methylthiohexanoic acid and Dihomomethionine. 2-Oxo-6-methylthiohexanoic acid + L-Amino acid <=> Dihomomethionine + 2-Oxo acid (R08626, EC 2.6.1.-). Catalysed by branched-chain amino acid aminotransferase: B4966_03440.
2-(4'-Methylthio)butylmalic acid <=> 3-(4'-Methylthio)butylmalic acid (R08628, EC 4.2.1.170). Catalysed by 3-isopropylmalate/(R)-2-methylmalate dehydratase large subunit: B4966_04295.
2-(5'-Methylthio)pentylmalic acid <=> 3-(5'-Methylthio)pentylmalic acid (R08634, EC 4.2.1.170). Catalysed by 3-isopropylmalate/(R)-2-methylmalate dehydratase large subunit: B4966_04295.
2-(6'-Methylthio)hexylmalic acid <=> 3-(6'-Methylthio)hexylmalic acid (R08641, EC 4.2.1.170). Catalysed by 3-isopropylmalate/(R)-2-methylmalate dehydratase large subunit: B4966_04295.
2-(7'-Methylthio)heptylmalic acid <=> 3-(7'-Methylthio)heptylmalic acid (R08645, EC 4.2.1.170). Catalysed by 3-isopropylmalate/(R)-2-methylmalate dehydratase large subunit: B4966_04295.

## Modules complete in this genome
Valine/isoleucine biosynthesis, pyruvate => valine / 2-oxobutanoate => isoleucine (M00019)
Ornithine biosynthesis, glutamate => ornithine (M00028)
Citrate cycle, first carbon oxidation, oxaloacetate => 2-oxoglutarate (M00010)
Citrate cycle, second carbon oxidation, 2-oxoglutarate => oxaloacetate (M00011)
Leucine biosynthesis, 2-oxoisovalerate => 2-oxoisocaproate (M00432)
Pyruvate oxidation, pyruvate => acetyl-CoA (M00307)
